One subsystem of 53346.53 (emmamglass/PATHGENN), a genome-scale metabolic model of Enterococcus mundtii: 16 reactions and 15 genes.
The model file names no subsystems; reactions are grouped by the subsystem or pathway that their identifiers have in BiGG, VMH, KEGG or MetaCyc, so a group may be only a fragment of its pathway.
Gene identifiers with a prefix, such as lih:L63ED372_00702, appear to be sequence matches in KEGG and can belong to other species.

- Hippurate + H2O ⇌ Benzoate + Glycine in the cytosol. N-Benzoylglycine amidohydrolase (EC 3.5.1.32), encoded by lih:L63ED372_00702.
- NADH + Acetate + 2 H+ + Benzoate ⇌ 2 H2O + NAD + (E)-Cinnamate in the cytosol. rxn01039, no gene assigned.
- (E)-Cinnamate + NADH + O2 + H+ → cis-3-(3-Carboxyethenyl)-3,5-cyclohexadiene-1,2-diol + NAD in the cytosol. trans-Cinnamate,NADH:oxygen oxidoreductase (2,3-hydroxylating) (EC 1.14.12.19), encoded by hba:Hbal_2822.
- NAD + CoA + Acetaldehyde ⇌ NADH + Acetyl-CoA + H+ in the cytosol. Acetaldehyde Dehydrogenase (Acetylating) (EC 1.2.1.10), encoded by emu:EMQU_0224 or emu:EMQU_2205 or npu:Npun_F2137.
- Acetyl-CoA + Succinyl-CoA ⇌ 3-Oxoadipyl-CoA + CoA in the cytosol. Succinyl-CoA:acetyl-CoA C-acyltransferase (EC 2.3.1.-, 2.3.1.16, 2.3.1.174), no gene assigned.
- (3S)-3-Hydroxyadipyl-CoA + NAD ⇌ NADH + H+ + 3-Oxoadipyl-CoA in the cytosol. (S)-3-hydroxyacyl-CoA:NAD+ oxidoreductase (EC 1.1.1.157, 1.1.1.35), no gene assigned.
- Oxopent-4-enoate + H2O ⇌ 4-Hydroxy-2-oxovalerate in the cytosol. 2-oxopent-4-enoate hydratase (EC 4.2.1.80), encoded by ebw:BWG_0239.
- Pyruvate + Acetaldehyde ⇌ 4-Hydroxy-2-oxovalerate in the cytosol. 4-Hydroxy-2-Oxopentanoate Pyruvate-Lyase (Acetaldehyde-Forming) (EC 4.1.3.39), no gene assigned.
- Phenylpropanoate + NADH + O2 + H+ → cis-3-(3-carboxyethyl)-3,5-cyclohexadiene-1,2-diol + NAD in the cytosol. 3-phenylpropanoate,NADH:oxygen oxidoreductase (2,3-hydroxylating) (EC 1.14.12.19), encoded by hba:Hbal_2822.
- L-Glutamate + Phenylpyruvate ⇌ 2-Oxoglutarate + L-Phenylalanine in the cytosol. Phenylalanine Transaminase (EC 2.6.1.1, 2.6.1.5, 2.6.1.57), encoded by mdv:C5Q96_00430.
- L-Phenylalanine → (E)-Cinnamate + NH3 in the cytosol. L-Phenylalanine Ammonia-Lyase (Trans-Cinnamate-Forming) (EC 4.3.1.24, 4.3.1.25, 4.3.1.5), no gene assigned.
- 2-Phenylacetamide + H2O + H+ ⇌ NH3 + PACT in the cytosol. 2-phenylacetamide amidohydrolase (EC 3.5.1.4), encoded by emu:EMQU_1427 or lagg:B0E33_10030.
- PACT + ATP + CoA → Phenylacetyl-CoA + PPi + AMP + 2 H+ in the cytosol. Phenylacetate-Coa Ligase (EC 6.2.1.30), encoded by dba:Dbac_1405 or dov:DSCO28_35770 or dalk:DSCA_28400.
- NADPH + O2 + H+ + Phenylacetyl-CoA → 2-(1,2-Epoxy-1,2-dihydrophenyl)acetyl-CoA + H2O + NADP in the cytosol. Phenylacetyl-Coa:Oxygen Oxidoreductase (1,2-Epoxidizing) (EC 1.14.13.149), encoded by pof:GS400_12190.
- Caffeoyl-CoA + S-Adenosyl-L-methionine ⇌ Feruloyl-CoA + S-Adenosyl-homocysteine + H+ in the cytosol. Caffeoyl-CoA O-methyltransferase (EC 2.1.1.104), encoded by mhd:Marky_1547.
- (3S)-3-Hydroxyadipyl-CoA ⇌ 5-Carboxy-2-pentenoyl-CoA + H2O in the cytosol. 2,3-Dehydroadipyl-Coa Hydratase (EC 4.2.1.17), encoded by dex:HWD60_13890.

Subsystem: Phenylalanine metabolism